One subsystem of m9-EX_T4hcinnm_e:4.04Context_Model (extrevaro/e-merlin), a genome-scale metabolic model of Pseudomonas putida KT2440: 44 reactions and 25 genes.
The model file names no subsystems; reactions are grouped by the subsystem or pathway that their identifiers have in BiGG, VMH, KEGG or MetaCyc, so a group may be only a fragment of its pathway.

- FAD + Stearoyl-CoA (n-C18:0CoA) ⇌ FADH2 + Trans-Octadec-2-enoyl-CoA in the cytosol. Acyl-CoA dehydrogenase (octadecanoyl-CoA), encoded by PP_0368 or PP_1893.
- (S)-3-Hydroxyoctadecanoyl-CoA ⇌ H2O + Trans-Octadec-2-enoyl-CoA in the cytosol. 3-hydroxyacyl-CoA dehydratase (3-hydroxyoctadecanoyl-CoA) (EC 4.2.1.134, 4.2.1.17), encoded by PP_2136 or PP_2217.
- (S)-3-Hydroxyoctanoyl-CoA ⇌ H2O + Trans-Oct-2-enoyl-CoA in the cytosol. 3-hydroxyacyl-CoA dehydratase (3-hydroxyoctanoyl-CoA) (EC 4.2.1.17, 4.2.1.74), encoded by PP_2047 or PP_2136 or PP_2217.
- FAD + Octanoyl-CoA (n-C8:0CoA) ⇌ FADH2 + Trans-Oct-2-enoyl-CoA in the cytosol. Acyl-CoA dehydrogenase (octanoyl-CoA) (EC 1.3.3.6, 1.3.8.7, 1.3.8.8), encoded by PP_1893 or PP_2039 or PP_2048.
- (S)-3-Hydroxydecanoyl-CoA ⇌ Trans-Dec-2-enoyl-CoA + H2O in the cytosol. 3-hydroxyacyl-CoA dehydratase (3-hydroxydecanoyl-CoA) (EC 4.2.1.17, 4.2.1.74), encoded by PP_2047 or PP_2136 or PP_2217.
- Decanoyl-CoA (n-C10:0CoA) + FAD ⇌ Trans-Dec-2-enoyl-CoA + FADH2 in the cytosol. Acyl-CoA dehydrogenase (decanoyl-CoA) (EC 1.3.99.3), encoded by PP_1893 or PP_2039 or PP_2048 or PP_2437.
- (S)-3-Hydroxydodecanoyl-CoA ⇌ Trans-Dodec-2-enoyl-CoA + H2O in the cytosol. 3-hydroxyacyl-CoA dehydratase (3-hydroxydodecanoyl-CoA) (EC 4.2.1.17, 4.2.1.74), encoded by PP_2047 or PP_2136 or PP_2217.
- Dodecanoyl-CoA (n-C12:0CoA) + FAD ⇌ Trans-Dodec-2-enoyl-CoA + FADH2 in the cytosol. Acyl-CoA dehydrogenase (dodecanoyl-CoA) (EC 1.3.3.6, 1.3.8.7, 1.3.8.8), encoded by PP_1893 or PP_2039 or PP_2048 or PP_2437.
- (S)-3-Hydroxytetradecanoyl-CoA ⇌ H2O + Trans-Tetradec-2-enoyl-CoA in the cytosol. 3-hydroxyacyl-CoA dehydratase (3-hydroxytetradecanoyl-CoA) (EC 4.2.1.17, 4.2.1.74), encoded by PP_2047 or PP_2136 or PP_2217.
- FAD + Tetradecanoyl-CoA (n-C14:0CoA) ⇌ FADH2 + Trans-Tetradec-2-enoyl-CoA in the cytosol. Acyl-CoA dehydrogenase (tetradecanoyl-CoA) (EC 1.3.3.6, 1.3.8.7, 1.3.8.8), encoded by PP_1893 or PP_2039 or PP_2048 or PP_2437.
- (S)-3-Hydroxyhexadecanoyl-CoA ⇌ H2O + Trans-Hexadec-2-enoyl-CoA in the cytosol. 3-hydroxyacyl-CoA dehydratase (3-hydroxyhexadecanoyl-CoA) (EC 4.2.1.17, 4.2.1.74), encoded by PP_2136 or PP_2217.
- FAD + Palmitoyl-CoA (n-C16:0CoA) ⇌ FADH2 + Trans-Hexadec-2-enoyl-CoA in the cytosol. Acyl-CoA dehydrogenase (hexadecanoyl-CoA) (EC 1.3.3.6, 1.3.8.7, 1.3.8.8), encoded by PP_0368 or PP_1893.
- (S)-3-Hydroxybutanoyl-CoA + NAD+ → Acetoacetyl-CoA + H+ + NADH in the cytosol. 3-hydroxyacyl-CoA dehydrogenase (acetoacetyl-CoA) (EC 1.1.1.35), encoded by PP_2136 or PP_2214 or PP_3755.
- Acetoacetyl-CoA + CoA → 2 Acetyl-CoA in the cytosol. 3-ketoacyl-CoA thiolase (EC 2.3.1.9), encoded by PP_2137 or PP_2215.
- Acetyl-CoA + H+ + Malonyl-[acyl-carrier protein] → Acetoacetyl-ACP + CO2 + CoA in the cytosol. Beta-ketoacyl-ACP synthase (2) (EC 2.3.1.180), encoded by PP_4379 or PP_4545.
- 2 Acetyl-CoA ⇌ Acetoacetyl-CoA + CoA in the cytosol. Acetyl-CoA C-acetyltransferase (EC 2.3.1.9), encoded by PP_2051 or PP_3754 or PP_4636.
- Acetyl-CoA + ATP C10H12N5O13P3 + Bicarbonate → ADP C10H12N5O10P2 + H+ + Malonyl CoA C24H33N7O19P3S + Phosphate in the cytosol. Acetyl-CoA carboxylase (EC 6.4.1.2), encoded by PP_0558 and PP_0559 and PP_1607 and PP_1996.
- Acyl carrier protein + Malonyl CoA C24H33N7O19P3S ⇌ CoA + Malonyl-[acyl-carrier protein] in the cytosol. Malonyl-CoA-ACP transacylase (EC 2.3.1.-, 2.3.1.0, 2.3.1.39), encoded by PP_1913 and PP_1915.
- Acetyl-ACP + H+ + Malonyl-[acyl-carrier protein] → Acyl carrier protein + Acetoacetyl-ACP + CO2 in the cytosol. Beta-ketoacyl-ACP synthase (EC 2.3.1.-, 2.3.1.179, 2.3.1.180), encoded by PP_4175.
- H+ + Malonyl-[acyl-carrier protein] → Acetyl-ACP + CO2 in the cytosol. Malonyl-ACP decarboxylase (EC 2.3.1, 4.1.1.87), encoded by PP_4175.
- (S)-3-Hydroxyhexanoyl-CoA + NAD+ → 3-Oxohexanoyl-CoA + H+ + NADH in the cytosol. 3-hydroxyacyl-CoA dehydrogenase (3-oxohexanoyl-CoA) (EC 1.1.1.211, 1.1.1.35), encoded by PP_2136 or PP_2214.
- 3-Oxohexanoyl-CoA + CoA → Acetyl-CoA + Butanoyl-CoA in the cytosol. 3-ketoacyl-CoA thiolase, encoded by PP_2137 or PP_2215.
- Butanoyl-CoA + FAD ⇌ Crotonoyl-CoA + FADH2 in the cytosol. Acyl-CoA dehydrogenase (butanoyl-CoA) (EC 1.3.3.6, 1.3.8.1, 1.3.8.7), encoded by PP_1893 or PP_2216.
- (S)-3-Hydroxybutanoyl-CoA ⇌ Crotonoyl-CoA + H2O in the cytosol. 3-hydroxyacyl-CoA dehydratase (3-hydroxybutanoyl-CoA) (EC 4.2.1.150, 4.2.1.17, 4.2.1.55), encoded by PP_2136 or PP_2217.
- (S)-3-Hydroxyoctanoyl-CoA + NAD+ → 3-Oxooctanoyl-CoA + H+ + NADH in the cytosol. 3-hydroxyacyl-CoA dehydrogenase (3-oxooctanoyl-CoA) (EC 1.1.1.211, 1.1.1.35), encoded by PP_2136 or PP_2214.
- 3-Oxooctanoyl-CoA + CoA → Acetyl-CoA + Hexanoyl-CoA (n-C6:0CoA) in the cytosol. 3-ketoacyl-CoA thiolase, encoded by PP_2137 or PP_2215.
- FAD + Hexanoyl-CoA (n-C6:0CoA) ⇌ FADH2 + Trans-Hex-2-enoyl-CoA in the cytosol. Acyl-CoA dehydrogenase (hexanoyl-CoA) (EC 1.3.99.3), encoded by PP_1893 or PP_2039 or PP_2048 or PP_2216.
- (S)-3-Hydroxyhexanoyl-CoA ⇌ H2O + Trans-Hex-2-enoyl-CoA in the cytosol. 3-hydroxyacyl-CoA dehydratase (3-hydroxyhexanoyl-CoA) (EC 4.2.1.17, 4.2.1.74), encoded by PP_2047 or PP_2136 or PP_2217.
- (S)-3-Hydroxydecanoyl-CoA + NAD+ → 3-Oxodecanoyl-CoA + H+ + NADH in the cytosol. 3-hydroxyacyl-CoA dehydrogenase (3-oxodecanoyl-CoA) (EC 1.1.1.211, 1.1.1.35), encoded by PP_2136 or PP_2214.
- 3-Oxodecanoyl-CoA + CoA → Acetyl-CoA + Octanoyl-CoA (n-C8:0CoA) in the cytosol. 3-ketoacyl-CoA thiolase, encoded by PP_2137 or PP_2215.
- (S)-3-Hydroxydodecanoyl-CoA + NAD+ → 3-Oxododecanoyl-CoA + H+ + NADH in the cytosol. 3-hydroxyacyl-CoA dehydrogenase (3-oxododecanoyl-CoA) (EC 1.1.1.211, 1.1.1.35), encoded by PP_2136 or PP_2214.
- 3-Oxododecanoyl-CoA + CoA → Acetyl-CoA + Decanoyl-CoA (n-C10:0CoA) in the cytosol. 3-ketoacyl-CoA thiolase, encoded by PP_2137 or PP_2215.
- (S)-3-Hydroxytetradecanoyl-CoA + NAD+ → 3-Oxotetradecanoyl-CoA + H+ + NADH in the cytosol. 3-hydroxyacyl-CoA dehydrogenase (3-oxotetradecanoyl-CoA) (EC 1.1.1.211, 1.1.1.35), encoded by PP_2136 or PP_2214.
- 3-Oxotetradecanoyl-CoA + CoA → Acetyl-CoA + Dodecanoyl-CoA (n-C12:0CoA) in the cytosol. 3-ketoacyl-CoA thiolase, encoded by PP_2137 or PP_2215.
- (S)-3-Hydroxyhexadecanoyl-CoA + NAD+ → 3-Oxohexadecanoyl-CoA + H+ + NADH in the cytosol. 3-hydroxyacyl-CoA dehydrogenase (3-oxohexadecanoyl-CoA) (EC 1.1.1.211, 1.1.1.35), encoded by PP_2136 or PP_2214.
- 3-Oxohexadecanoyl-CoA + CoA → Acetyl-CoA + Tetradecanoyl-CoA (n-C14:0CoA) in the cytosol. 3-ketoacyl-CoA thiolase, encoded by PP_2137 or PP_2215.
- (S)-3-Hydroxyoctadecanoyl-CoA + NAD+ → 3-Oxooctadecanoyl-CoA + H+ + NADH in the cytosol. 3-hydroxyacyl-CoA dehydrogenase (3-oxooctadecanoyl-CoA) (EC 1.1.1.35), encoded by PP_2136 or PP_2217.
- 3-Oxooctadecanoyl-CoA + CoA → Acetyl-CoA + Palmitoyl-CoA (n-C16:0CoA) in the cytosol. Acetyl-CoA acyltransferase (hexadecanoyl-CoA), (r), encoded by PP_2137 or PP_2215.
- 3-Hydroxypentoyl-CoA + NAD+ → 3-Ocopentanoyl-CoA + H+ + NADH in the cytosol. 3-hydroxyacyl-CoA dehydrogenase (3-hydroxyacyl-CoA dehydrogenase (3-oxovaleryl-CoA)), encoded by PP_2136 or PP_2214.
- 3-Ocopentanoyl-CoA + CoA → Acetyl-CoA + Propanoyl-CoA in the cytosol. Acetyl-CoA C-acyltransferase (3-oxovaleryl-CoA), encoded by PP_2137 or PP_2215.
- Hexadecenoyl-CoA (n-C16:1CoA) → Trans-Hexadec-2-enoyl-CoA in the cytosol. 3-cis-2-trans-enoyl-CoA isomerase (EC 5.3.3.8), encoded by PP_2136.
- Octadecenoyl-CoA (n-C18:1CoA) → Trans-Octadec-2-enoyl-CoA in the cytosol. 3-cis-2-trans-enoyl-CoA isomerase (EC 5.3.3.8), encoded by PP_2136.
- Tetradecenoyl-CoA (n-C14:1CoA) → Trans-Tetradec-2-enoyl-CoA in the cytosol. 3-cis-2-trans-enoyl-CoA isomerase (EC 5.3.3.8), encoded by PP_2136.
- 3-Hydroxypentoyl-CoA ⇌ H2O + Pent-2-enoyl-CoA in the cytosol. 3-hydroxyacyl-CoA dehydratase (3-hydroxypentanoyl-CoA), encoded by PP_2136 or PP_2217.

Genes: PP_1893, PP_2039, PP_2048, PP_2437, PP_0368, PP_2047, PP_2136, PP_2217, PP_2214, PP_3755, PP_4175, PP_4379, PP_4545, PP_2137, PP_2215, PP_1913, PP_1915, PP_2051, PP_3754, PP_4636, PP_0558, PP_0559, PP_1607, PP_1996, PP_2216

Subsystem: Membrane Lipid Metabolism